Transport, Inner Membrane in an organism or community that the file does not name (part 2 of 2)
Subsystem of SRR9222178.asm1 (Gibbons-Lab/2021_microbiome_course_data), a genome-scale metabolic model of an organism or community that the file does not name. It holds 220 reactions and 90 genes.
The model file names no subsystems; reactions are grouped by the subsystem or pathway that their identifiers have in BiGG, VMH, KEGG or MetaCyc, so a group may be only a fragment of its pathway.

115. Manganese (Mn+2) transport in via proton symport (periplasm)
   H+ [periplasm] + Manganese [periplasm] => H+ [cytosol] + Manganese [cytosol]
   Genes: k141_135_58

116. Passive diffusion
   M-Xylene [periplasm] <=> M-Xylene [cytosol]

117. Nitrate transport via ABC system (periplasm), EC 3.6.3.26
   ATP [cytosol] + H2O [cytosol] + Nitrate [periplasm] => ADP [cytosol] + H+ [cytosol] + Nitrate [cytosol] + Phosphate [cytosol]
   Genes: k141_78_106 or (k141_184_11 and k141_78_106) or (k141_184_11 and k141_184_12 and k141_78_106)

118. Oxaloacetate transport via proton symport 2 H  periplasm
   2 H+ [periplasm] + Oxaloacetate [periplasm] => 2 H+ [cytosol] + Oxaloacetate [cytosol]
   Genes: k141_97_5

119. Orotate transport via proton symport (2 H) (periplasm)
   2 H+ [periplasm] + Orotate [periplasm] => 2 H+ [cytosol] + Orotate [cytosol]
   Genes: k141_97_5

120. Phosphatidate transport via ABC system (n-C12:0, periplasm)
   ATP [cytosol] + H2O [cytosol] + 1,2-didodecanoyl-sn-glycerol 3-phosphate [cytosol] => ADP [cytosol] + H+ [cytosol] + 1,2-didodecanoyl-sn-glycerol 3-phosphate [periplasm] + Phosphate [cytosol]
   Genes: k141_78_146

121. Phosphatidate transport via ABC system (n-C14:0, periplasm)
   ATP [cytosol] + H2O [cytosol] + 1,2-ditetradecanoyl-sn-glycerol 3-phosphate [cytosol] => ADP [cytosol] + H+ [cytosol] + 1,2-ditetradecanoyl-sn-glycerol 3-phosphate [periplasm] + Phosphate [cytosol]
   Genes: k141_78_146

122. Phosphatidate transport via ABC system (n-C14:1, periplasm)
   ATP [cytosol] + H2O [cytosol] + 1,2-ditetradec-7-enoyl-sn-glycerol 3-phosphate [cytosol] => ADP [cytosol] + H+ [cytosol] + 1,2-ditetradec-7-enoyl-sn-glycerol 3-phosphate [periplasm] + Phosphate [cytosol]
   Genes: k141_78_146

123. Phosphatidate transport via ABC system (n-C16:0, periplasm)
   ATP [cytosol] + H2O [cytosol] + 1,2-dihexadecanoyl-sn-glycerol 3-phosphate [cytosol] => ADP [cytosol] + H+ [cytosol] + 1,2-dihexadecanoyl-sn-glycerol 3-phosphate [periplasm] + Phosphate [cytosol]
   Genes: k141_78_146

124. Phosphatidate transport via ABC system (n-C16:1, periplasm)
   ATP [cytosol] + H2O [cytosol] + 1,2-dihexadec-9-enoyl-sn-glycerol 3-phosphate [cytosol] => ADP [cytosol] + H+ [cytosol] + 1,2-dihexadec-9-enoyl-sn-glycerol 3-phosphate [periplasm] + Phosphate [cytosol]
   Genes: k141_78_146

125. Phosphatidate transport via ABC system (n-C18:0, periplasm)
   ATP [cytosol] + H2O [cytosol] + 1,2-dioctadecanoyl-sn-glycerol 3-phosphate [cytosol] => ADP [cytosol] + H+ [cytosol] + 1,2-dioctadecanoyl-sn-glycerol 3-phosphate [periplasm] + Phosphate [cytosol]
   Genes: k141_78_146

126. Phosphatidate transport via ABC system (n-C18:1, periplasm)
   ATP [cytosol] + H2O [cytosol] + 1,2-dioctadec-11-enoyl-sn-glycerol 3-phosphate [cytosol] => ADP [cytosol] + H+ [cytosol] + 1,2-dioctadec-11-enoyl-sn-glycerol 3-phosphate [periplasm] + Phosphate [cytosol]
   Genes: k141_78_146

127. Phosphatidylethanolamine transport via ABC system (n-C12:0, periplasm)
   ATP [cytosol] + H2O [cytosol] + Phosphatidylethanolamine (didodecanoyl, n-C12:0) [cytosol] => ADP [cytosol] + H+ [cytosol] + Phosphatidylethanolamine (didodecanoyl, n-C12:0) [periplasm] + Phosphate [cytosol]
   Genes: k141_78_146

128. Phosphatidylethanolamine transport via ABC system (n-C14:0, periplasm)
   ATP [cytosol] + H2O [cytosol] + Phosphatidylethanolamine (ditetradecanoyl, n-C14:0) [cytosol] => ADP [cytosol] + H+ [cytosol] + Phosphatidylethanolamine (ditetradecanoyl, n-C14:0) [periplasm] + Phosphate [cytosol]
   Genes: k141_78_146

129. Phosphatidylethanolamine transport via ABC system (n-C14:1, periplasm)
   ATP [cytosol] + H2O [cytosol] + Phosphatidylethanolamine (ditetradec-7-enoyl, n-C14:1) [cytosol] => ADP [cytosol] + H+ [cytosol] + Phosphatidylethanolamine (ditetradec-7-enoyl, n-C14:1) [periplasm] + Phosphate [cytosol]
   Genes: k141_78_146

130. Phosphatidylethanolamine transport via ABC system (n-C16:0, periplasm)
   ATP [cytosol] + H2O [cytosol] + Phosphatidylethanolamine (dihexadecanoyl, n-C16:0) [cytosol] => ADP [cytosol] + H+ [cytosol] + Phosphatidylethanolamine (dihexadecanoyl, n-C16:0) [periplasm] + Phosphate [cytosol]
   Genes: k141_78_146

131. Phosphatidylethanolamine transport via ABC system (n-C16:1, periplasm)
   ATP [cytosol] + H2O [cytosol] + Phosphatidylethanolamine (dihexadec-9enoyl, n-C16:1) [cytosol] => ADP [cytosol] + H+ [cytosol] + Phosphatidylethanolamine (dihexadec-9enoyl, n-C16:1) [periplasm] + Phosphate [cytosol]
   Genes: k141_78_146

132. Phosphatidylethanolamine transport via ABC system (n-C18:0, periplasm)
   ATP [cytosol] + H2O [cytosol] + Phosphatidylethanolamine (dioctadecanoyl, n-C18:0) [cytosol] => ADP [cytosol] + H+ [cytosol] + Phosphatidylethanolamine (dioctadecanoyl, n-C18:0) [periplasm] + Phosphate [cytosol]
   Genes: k141_78_146

133. Phosphatidylethanolamine transport via ABC system (n-C18:1, periplasm)
   ATP [cytosol] + H2O [cytosol] + Phosphatidylethanolamine (dioctadec-11-enoyl, n-C18:1) [cytosol] => ADP [cytosol] + H+ [cytosol] + Phosphatidylethanolamine (dioctadec-11-enoyl, n-C18:1) [periplasm] + Phosphate [cytosol]
   Genes: k141_78_146

134. Phosphatidylglycerol transport via ABC system (n-C12:0, periplasm)
   ATP [cytosol] + H2O [cytosol] + Phosphatidylglycerol (didodecanoyl, n-C12:0) [cytosol] => ADP [cytosol] + H+ [cytosol] + Phosphatidylglycerol (didodecanoyl, n-C12:0) [periplasm] + Phosphate [cytosol]
   Genes: k141_78_146

135. Phosphatidylglycerol transport via ABC system (n-C14:0, periplasm)
   ATP [cytosol] + H2O [cytosol] + Phosphatidylglycerol (ditetradecanoyl, n-C14:0) [cytosol] => ADP [cytosol] + H+ [cytosol] + Phosphatidylglycerol (ditetradecanoyl, n-C14:0) [periplasm] + Phosphate [cytosol]
   Genes: k141_78_146

136. Phosphatidylglycerol transport via ABC system (n-C14:1, periplasm)
   ATP [cytosol] + H2O [cytosol] + Phosphatidylglycerol (ditetradec-7-enoyl, n-C14:1) [cytosol] => ADP [cytosol] + H+ [cytosol] + Phosphatidylglycerol (ditetradec-7-enoyl, n-C14:1) [periplasm] + Phosphate [cytosol]
   Genes: k141_78_146

137. Phosphatidylglycerol transport via ABC system (n-C16:0, periplasm)
   ATP [cytosol] + H2O [cytosol] + Phosphatidylglycerol (dihexadecanoyl, n-C16:0) [cytosol] => ADP [cytosol] + H+ [cytosol] + Phosphatidylglycerol (dihexadecanoyl, n-C16:0) [periplasm] + Phosphate [cytosol]
   Genes: k141_78_146

138. Phosphatidylglycerol transport via ABC system (n-C16:1, periplasm)
   ATP [cytosol] + H2O [cytosol] + Phosphatidylglycerol (dihexadec-9-enoyl, n-C16:1) [cytosol] => ADP [cytosol] + H+ [cytosol] + Phosphatidylglycerol (dihexadec-9-enoyl, n-C16:1) [periplasm] + Phosphate [cytosol]
   Genes: k141_78_146

139. Phosphatidylglycerol transport via ABC system (n-C18:0, periplasm)
   ATP [cytosol] + H2O [cytosol] + Phosphatidylglycerol (dioctadecanoyl, n-C18:0) [cytosol] => ADP [cytosol] + H+ [cytosol] + Phosphatidylglycerol (dioctadecanoyl, n-C18:0) [periplasm] + Phosphate [cytosol]
   Genes: k141_78_146

140. Phosphatidylglycerol transport via ABC system (n-C18:1, periplasm)
   ATP [cytosol] + H2O [cytosol] + Phosphatidylglycerol (dioctadec-11-enoyl, n-C18:1) [cytosol] => ADP [cytosol] + H+ [cytosol] + Phosphatidylglycerol (dioctadec-11-enoyl, n-C18:1) [periplasm] + Phosphate [cytosol]
   Genes: k141_78_146

141. Phosphatidylglycerophosphate transport via ABC system (n-C12:0, periplasm)
   ATP [cytosol] + H2O [cytosol] + Phosphatidylglycerophosphate (didodecanoyl, n-C12:0) [cytosol] => ADP [cytosol] + H+ [cytosol] + Phosphatidylglycerophosphate (didodecanoyl, n-C12:0) [periplasm] + Phosphate [cytosol]
   Genes: k141_78_146

142. Phosphatidylglycerophosphate transport via ABC system (n-C14:0, periplasm)
   ATP [cytosol] + H2O [cytosol] + Phosphatidylglycerophosphate (ditetradecanoyl, n-C14:0) [cytosol] => ADP [cytosol] + H+ [cytosol] + Phosphatidylglycerophosphate (ditetradecanoyl, n-C14:0) [periplasm] + Phosphate [cytosol]
   Genes: k141_78_146

143. Phosphatidylglycerophosphate transport via ABC system (n-C14:1, periplasm)
   ATP [cytosol] + H2O [cytosol] + Phosphatidylglycerophosphate (ditetradec-7-enoyl, n-C14:1) [cytosol] => ADP [cytosol] + H+ [cytosol] + Phosphatidylglycerophosphate (ditetradec-7-enoyl, n-C14:1) [periplasm] + Phosphate [cytosol]
   Genes: k141_78_146

144. Phosphatidylglycerophosphate transport via ABC system (n-C16:0, periplasm)
   ATP [cytosol] + H2O [cytosol] + Phosphatidylglycerophosphate (dihexadecanoyl, n-C16:0) [cytosol] => ADP [cytosol] + H+ [cytosol] + Phosphatidylglycerophosphate (dihexadecanoyl, n-C16:0) [periplasm] + Phosphate [cytosol]
   Genes: k141_78_146

145. Phosphatidylglycerophosphate transport via ABC system (n-C16:1, periplasm)
   ATP [cytosol] + H2O [cytosol] + Phosphatidylglycerophosphate (dihexadec-9-enoyl, n-C16:1) [cytosol] => ADP [cytosol] + H+ [cytosol] + Phosphatidylglycerophosphate (dihexadec-9-enoyl, n-C16:1) [periplasm] + Phosphate [cytosol]
   Genes: k141_78_146

146. Phosphatidylglycerophosphate transport via ABC system (n-C18:0, periplasm)
   ATP [cytosol] + H2O [cytosol] + Phosphatidylglycerophosphate (dioctadecanoyl, n-C18:0) [cytosol] => ADP [cytosol] + H+ [cytosol] + Phosphatidylglycerophosphate (dioctadecanoyl, n-C18:0) [periplasm] + Phosphate [cytosol]
   Genes: k141_78_146

147. Phosphatidylglycerophosphate transport via ABC system (n-C18:1, periplasm)
   ATP [cytosol] + H2O [cytosol] + Phosphatidylglycerophosphate (dioctadec-11-enoyl, n-C18:1) [cytosol] => ADP [cytosol] + H+ [cytosol] + Phosphatidylglycerophosphate (dioctadec-11-enoyl, n-C18:1) [periplasm] + Phosphate [cytosol]
   Genes: k141_78_146

148. Na+/Propionate symporter (periplasm)
   Sodium [periplasm] + Propionate (n-C3:0) [periplasm] => Sodium [cytosol] + Propionate (n-C3:0) [cytosol]
   Genes: k141_189_41

149. L-Prolinylglycine (Pro-Gly) transport via ABC system (periplasm)
   ATP [cytosol] + H2O [cytosol] + L-Prolinylglycine [periplasm] => ADP [cytosol] + H+ [cytosol] + Phosphate [cytosol] + L-Prolinylglycine [cytosol]
   Genes: k141_147_3 and k141_147_5 and k141_147_6 and k141_147_7

150. L-proline transport via ABC system (periplasm)
   ATP [cytosol] + H2O [cytosol] + L-Proline [periplasm] => ADP [cytosol] + H+ [cytosol] + Phosphate [cytosol] + L-Proline [cytosol]
   Genes: k141_114_12 or k141_118_77 or k141_135_29 or k141_135_72 or k141_78_106 or (k141_118_97 and k141_148_15) or (k141_0_79 and k141_0_80 and k141_0_81 and k141_118_92)

151. Na+/Proline-L symporter (periplasm)
   Sodium [periplasm] + L-Proline [periplasm] => Sodium [cytosol] + L-Proline [cytosol]
   Genes: k141_189_41

152. Putrescine transport via ABC system (periplasm), EC 3.6.3.31
   ATP [cytosol] + H2O [cytosol] + Putrescine [periplasm] => ADP [cytosol] + H+ [cytosol] + Phosphate [cytosol] + Putrescine [cytosol]
   Genes: k141_145_3 or k141_184_27 or k141_78_106 or (k141_145_3 and k141_145_4) or (k141_145_3 and k141_76_11)

153. Putrescine/ornithine antiporter (periplasm)
   Ornithine [cytosol] + Putrescine [periplasm] <=> Ornithine [periplasm] + Putrescine [cytosol]
   Genes: k141_76_59

154. Ornithine transport via ABC system (periplasm), EC 3.6.3.21
   ATP [cytosol] + H2O [cytosol] + Ornithine [periplasm] => ADP [cytosol] + H+ [cytosol] + Ornithine [cytosol] + Phosphate [cytosol]
   Genes: k141_189_34 or k141_189_35 or k141_189_36 or (k141_182_188 and k141_182_189 and k141_189_35)

155. Putrescine transport in via proton symport
   H+ [periplasm] + Putrescine [periplasm] => H+ [cytosol] + Putrescine [cytosol]
   Genes: k141_76_59

156. P methyltoluene passive diffusion
   P-methyltoluene [periplasm] => P-methyltoluene [cytosol]

157. R 3 Hydroxy acid transport diffusion C70   periplasm
   3 hydroxyheptanoic acid [periplasm] <=> 3 hydroxyheptanoic acid [cytosol]

158. R 3 Hydroxy acid transport diffusion C90   periplasm
   3 hydroxynonanoic acid [periplasm] <=> 3 hydroxynonanoic acid [cytosol]

159. R 3 Hydroxyphenyl acid transport diffusion C100   periplasm
   3 Hydroxy 10 phenyldecanoic acid [periplasm] <=> 3 Hydroxy 10 phenyldecanoic acid [cytosol]

160. R 3 Hydroxyphenyl acid transport diffusion C50   periplasm
   3 Hydroxy 5 phenylpentanoic acic [periplasm] <=> 3 Hydroxy 5 phenylpentanoic acic [cytosol]

161. R 3 Hydroxyphenyl acid transport diffusion C60   periplasm
   3 Hydroxy 6 phenylhexanoic acid [periplasm] <=> 3 Hydroxy 6 phenylhexanoic acid [cytosol]

162. R 3 Hydroxyphenyl acid transport diffusion C70   periplasm
   3 Hydroxy 7 phenylheptanoic acid [periplasm] <=> 3 Hydroxy 7 phenylheptanoic acid [cytosol]

163. R 3 Hydroxyphenyl acid transport diffusion C80   periplasm
   3 Hydroxy 8 phenyloctanoic acid [periplasm] <=> 3 Hydroxy 8 phenyloctanoic acid [cytosol]

164. R 3 Hydroxyphenyl acid transport diffusion C90   periplasm
   3 Hydroxy 9 phenylnonanoic acid [periplasm] <=> 3 Hydroxy 9 phenylnonanoic acid [cytosol]

165. R 3 Hydroxyacetylthio acid transport diffusion C60   periplasm
   3 Hydroxy 6acetylthiohexanoic acid [periplasm] <=> 3 Hydroxy 6acetylthiohexanoic acid [cytosol]

166. D-ribose transport via ABC system (periplasm), EC 3.6.3.17
   ATP [cytosol] + H2O [cytosol] + D-Ribose [periplasm] => ADP [cytosol] + H+ [cytosol] + Phosphate [cytosol] + D-Ribose [cytosol]
   Genes: k141_156_8 or k141_189_28

167. Salmochelin S4 transport via ABC system periplasm
   ATP [cytosol] + H2O [cytosol] + Salmochelin-S4 [cytosol] => ADP [cytosol] + H+ [cytosol] + Phosphate [cytosol] + Salmochelin-S4 [periplasm]
   Genes: k141_78_146

168. L-serine via sodium symport (periplasm)
   Sodium [periplasm] + L-Serine [periplasm] => Sodium [cytosol] + L-Serine [cytosol]
   Genes: k141_188_11

169. Sulfite transport via ABC system (periplasm)
   ATP [cytosol] + H2O [cytosol] + Sulfite [periplasm] => ADP [cytosol] + H+ [cytosol] + Phosphate [cytosol] + Sulfite [cytosol]
   Genes: k141_145_3

170. Sucrose transport via PEP:Pyr  (periplasm)
   Phosphoenolpyruvate [cytosol] + Sucrose [periplasm] => Pyruvate [cytosol] + Sucrose 6-phosphate [cytosol]
   Genes: k141_0_62 and k141_0_63

171. D-tartrate transport via proton symport (3 H) (periplasm)
   3 H+ [periplasm] + D-tartrate [periplasm] => 3 H+ [cytosol] + D-tartrate [cytosol]
   Genes: k141_51_10

172. Trinitrotoluene transport via diffusion  periplasm to cytosol  irreversible
   2 4 6 Trinitrotoluene [periplasm] => 2 4 6 Trinitrotoluene [cytosol]

173. Toluene transport via diffusion
   Toluene [periplasm] => Toluene [cytosol]

174. Trehalose transport via PEP:Pyr PTS (periplasm), EC 2.7.1.69
   Phosphoenolpyruvate [cytosol] + Trehalose [periplasm] => Pyruvate [cytosol] + Alpha,alpha'-Trehalose 6-phosphate [cytosol]
   Genes: k141_0_62 and k141_0_63

175. Tetracycline transport
   H+ [periplasm] + Tetracycline [periplasm] => H+ [cytosol] + Tetracycline [cytosol]

176. Uracil transport in via proton symport (periplasm)
   H+ [periplasm] + Uracil [periplasm] => H+ [cytosol] + Uracil [cytosol]
   Genes: k141_118_103

177. Urea transport via facilitate diffusion (periplasm)
   Urea [periplasm] <=> Urea [cytosol]

178. L-valine transport via ABC system (periplasm)
   ATP [cytosol] + H2O [cytosol] + L-Valine [periplasm] => ADP [cytosol] + H+ [cytosol] + Phosphate [cytosol] + L-Valine [cytosol]
   Genes: k141_118_97 or (k141_0_79 and k141_0_80 and k141_0_81 and k141_118_92)

179. Xanthine transport in via proton symport (periplasm)
   H+ [periplasm] + Xanthine [periplasm] => H+ [cytosol] + Xanthine [cytosol]
   Genes: k141_118_103

180. D-xylose transport via ABC system (periplasm)
   ATP [cytosol] + H2O [cytosol] + D-Xylose [periplasm] => ADP [cytosol] + H+ [cytosol] + Phosphate [cytosol] + D-Xylose [cytosol]
   Genes: k141_156_8

181. Autoinducer-2 ABC transporter
   ATP [cytosol] + H2O [cytosol] + (2R,4S)-2-methyl-2,3,3,4-tetrahydroxytetrahydrofuran [periplasm] => ADP [cytosol] + H+ [cytosol] + (2R,4S)-2-methyl-2,3,3,4-tetrahydroxytetrahydrofuran [cytosol] + Phosphate [cytosol]
   Genes: k141_189_28

182. Quorum signal AI-2 exporter
   (2R,4S)-2-methyl-2,3,3,4-tetrahydroxytetrahydrofuran [cytosol] => (2R,4S)-2-methyl-2,3,3,4-tetrahydroxytetrahydrofuran [periplasm]

183. L-arabinose transport via ABC system (periplasm), EC 3.6.3.17
   L-Arabinose [periplasm] + ATP [cytosol] + H2O [cytosol] => ADP [cytosol] + L-Arabinose [cytosol] + H+ [cytosol] + Phosphate [cytosol]
   Genes: k141_156_8

184. L-arabinose transport via proton antiport (periplasm)
   L-Arabinose [cytosol] + H+ [periplasm] => L-Arabinose [periplasm] + H+ [cytosol]
   Genes: k141_118_84

185. Cadmium (Cd+2) transport out via proton antiport (periplasm)
   Cadmium [cytosol] + H+ [periplasm] + Potassium [periplasm] => Cadmium [periplasm] + H+ [cytosol] + Potassium [cytosol]
   Genes: k141_120_29 or k141_70_6

186. Ammonium transport out via K+ antiport (periplasm)
   Potassium [cytosol] + Ammonium [periplasm] => Potassium [periplasm] + Ammonium [cytosol]
   Genes: k141_135_9

187. Cobalt transport out via proton antiporter (periplasm)
   Co2+ [cytosol] + H+ [periplasm] + Potassium [periplasm] => Co2+ [periplasm] + H+ [cytosol] + Potassium [cytosol]
   Genes: k141_120_29 or k141_70_6

188. Iron(II) transport out via antiport (periplasm)
   Fe2+ [cytosol] + H+ [periplasm] + Potassium [periplasm] => Fe2+ [periplasm] + H+ [cytosol] + Potassium [cytosol]
   Genes: k141_70_6

189. Iron (II) transport via ABC system (GTP) (periplasm)
   Fe2+ [periplasm] + GTP [cytosol] + H2O [cytosol] => Fe2+ [cytosol] + GDP [cytosol] + H+ [cytosol] + Phosphate [cytosol]
   Genes: k141_59_11 or k141_84_4

190. Nickel transport out via antiport (periplasm)
   H+ [periplasm] + Potassium [periplasm] + Nickel [cytosol] => H+ [cytosol] + Potassium [cytosol] + Nickel [periplasm]
   Genes: k141_120_29 or k141_70_6

191. Zinc transport out via antiport (periplasm)
   H+ [periplasm] + Potassium [periplasm] + Zinc [cytosol] => H+ [cytosol] + Potassium [cytosol] + Zinc [periplasm]
   Genes: k141_120_29 or k141_70_6

192. D-carnitine transport via ABC system (periplasm)
   ATP [cytosol] + D-Carnitine [periplasm] + H2O [cytosol] => ADP [cytosol] + D-Carnitine [cytosol] + H+ [cytosol] + Phosphate [cytosol]
   Genes: k141_135_29 or k141_135_72 or k141_78_106

193. L-carnitine/D-carnitine antiporter (periplasm)
   D-Carnitine [cytosol] + L-Carnitine [periplasm] => D-Carnitine [periplasm] + L-Carnitine [cytosol]

194. Chromate transport via ABC system (periplasm)
   ATP [cytosol] + Chromate [periplasm] + H2O [cytosol] => ADP [cytosol] + Chromate [cytosol] + H+ [cytosol] + Phosphate [cytosol]
   Genes: k141_145_3

195. Chromate transport out via proton antiport (cytoplasm to periplasm)
   Chromate [cytosol] + H+ [periplasm] => Chromate [periplasm] + H+ [cytosol]

196. L-cysteine export via ABC system (cytoplasm to periplasm), EC 3.6.3.21
   ATP [cytosol] + L-Cysteine [cytosol] + H2O [cytosol] => ADP [cytosol] + L-Cysteine [periplasm] + H+ [cytosol] + Phosphate [cytosol]
   Genes: k141_78_146

197. L-cysteine uptake via ABC system (periplasm), EC 3.6.3.21
   ATP [cytosol] + L-Cysteine [periplasm] + H2O [cytosol] => ADP [cytosol] + L-Cysteine [cytosol] + H+ [cytosol] + Phosphate [cytosol]
   Genes: (k141_189_34 and k141_189_35 and k141_189_36) or (k141_189_34 and k141_52_23 and k141_87_6)

198. D-arabinose transport via proton symport (periplasm)
   D Arabinose [periplasm] + H+ [periplasm] => D Arabinose [cytosol] + H+ [cytosol]

199. D-arabinose transport via proton antiport (periplasm)
   D Arabinose [cytosol] + H+ [periplasm] => D Arabinose [periplasm] + H+ [cytosol]
   Genes: k141_118_84

200. Formate transport via proton symport (uptake only, periplasm)
   Formate [periplasm] + H+ [periplasm] => Formate [cytosol] + H+ [cytosol]
   Genes: k141_202_15

201. Formate transport via diffusion (cytoplasm to periplasm)
   Formate [cytosol] => Formate [periplasm]
   Genes: k141_202_15

202. Glycine betaine transport via ABC system (periplasm)
   ATP [cytosol] + Glycine betaine [periplasm] + H2O [cytosol] => ADP [cytosol] + Glycine betaine [cytosol] + H+ [cytosol] + Phosphate [cytosol]
   Genes: k141_114_12 or k141_135_72 or k141_189_28

203. Glycine betaine transport via proton antiport (periplasm)
   Glycine betaine [cytosol] + H+ [periplasm] => Glycine betaine [periplasm] + H+ [cytosol]

204. Glutathione export via ABC system (cytoplasm to periplasm)
   ATP [cytosol] + Reduced glutathione [cytosol] + H2O [cytosol] => ADP [cytosol] + Reduced glutathione [periplasm] + H+ [cytosol] + Phosphate [cytosol]
   Genes: k141_78_146

205. Reduced glutathione via ABC system (periplasm)
   ATP [cytosol] + Reduced glutathione [periplasm] + H2O [cytosol] => ADP [cytosol] + Reduced glutathione [cytosol] + H+ [cytosol] + Phosphate [cytosol]
   Genes: k141_147_3 and k141_147_5 and k141_76_40

206. Melibiose transport in via symport (periplasm)
   H+ [periplasm] + Melibiose [periplasm] => H+ [cytosol] + Melibiose [cytosol]

207. Melibiose transport in via antiport (periplasm)
   H+ [periplasm] + Melibiose [cytosol] => H+ [cytosol] + Melibiose [periplasm]
   Genes: k141_118_84

208. Protoheme transport via ABC system  periplasm to cytosol
   ATP [cytosol] + H2O [cytosol] + Protoheme [periplasm] => ADP [cytosol] + H+ [cytosol] + Protoheme [cytosol] + Phosphate [cytosol]
   Genes: k141_135_58

209. Protoheme transport via ABC system (periplasm), EC 3.6.3.41
   ATP [cytosol] + H2O [cytosol] + Protoheme [cytosol] => ADP [cytosol] + H+ [cytosol] + Protoheme [periplasm] + Phosphate [cytosol]
   Genes: (k141_78_52 and k141_78_53 and k141_78_54) or (k141_78_50 and k141_78_52 and k141_78_53 and k141_78_54)

210. L-phenylalanine reversible transport via proton symport (periplasm)
   H+ [periplasm] + L-Phenylalanine [periplasm] => H+ [cytosol] + L-Phenylalanine [cytosol]
   Genes: k141_148_23

211. L-phenylalanine transport out (periplasm)
   L-Phenylalanine [cytosol] => L-Phenylalanine [periplasm]
   Genes: k141_148_23

212. Spermidine transport via ABC system (periplasm), EC 3.6.3.31
   ATP [cytosol] + H2O [cytosol] + Spermidine [periplasm] => ADP [cytosol] + H+ [cytosol] + Phosphate [cytosol] + Spermidine [cytosol]
   Genes: k141_78_106 or (k141_145_3 and k141_145_4) or (k141_145_3 and k141_76_11)

213. Spermidine transport out via proton antiport (periplasm)
   H+ [periplasm] + Spermidine [cytosol] => H+ [cytosol] + Spermidine [periplasm]

214. L-threonine transport via ABC system (periplasm)
   ATP [cytosol] + H2O [cytosol] + L-Threonine [periplasm] => ADP [cytosol] + H+ [cytosol] + Phosphate [cytosol] + L-Threonine [cytosol]
   Genes: k141_118_97

215. L-threonine efflux transport via proton antiport (periplasm)
   H+ [periplasm] + L-Threonine [cytosol] => H+ [cytosol] + L-Threonine [periplasm]
   Genes: k141_59_15

216. L-threonine  via sodium symport (periplasm)
   Sodium [periplasm] + L-Threonine [periplasm] => Sodium [cytosol] + L-Threonine [cytosol]
   Genes: k141_188_11

217. L-tryptophan reversible transport via proton symport (periplasm)
   H+ [periplasm] + L-Tryptophan [periplasm] => H+ [cytosol] + L-Tryptophan [cytosol]
   Genes: k141_148_23

218. L-tryptophan transport out (periplasm)
   L-Tryptophan [cytosol] => L-Tryptophan [periplasm]
   Genes: k141_148_23

219. L-tyrosine reversible transport via proton symport (periplasm)
   H+ [periplasm] + L-Tyrosine [periplasm] => H+ [cytosol] + L-Tyrosine [cytosol]
   Genes: k141_148_23

220. L-tyrosine transport out (periplasm)
   L-Tyrosine [cytosol] => L-Tyrosine [periplasm]
   Genes: k141_148_23